SRR9219898.asm1 (Gibbons-Lab/2021_microbiome_course_data): Fatty Acid Degradation
Organism: an organism or community that the file does not name
7 reactions and 10 genes.
The model file names no subsystems; reactions are grouped by the subsystem or pathway that their identifiers have in BiGG, VMH, KEGG or MetaCyc, so a group may be only a fragment of its pathway.

1. Acyl-CoA dehydrogenase (butanoyl-CoA) (ACOAD1), EC 1.3.1.44, 1.3.1.9, 1.3.99.2
   Crotonoyl-CoA + H+ + Nicotinamide adenine dinucleotide - reduced => Butanoyl-CoA + Nicotinamide adenine dinucleotide  (cytosol)
   Genes: k141_25_97

2. Acyl-CoA dehydrogenase (hexanoyl-CoA) (ACOAD2), EC 1.3.1.44
   H+ + Trans-Hex-2-enoyl-CoA + Nicotinamide adenine dinucleotide - reduced <=> Hexanoyl-CoA (n-C6:0CoA) + Nicotinamide adenine dinucleotide  (cytosol)
   Genes: k141_141_61 or k141_25_97

3. Acyl-CoA dehydrogenase (octanoyl-CoA) (ACOAD3), EC 1.3.99.3
   Nicotinamide adenine dinucleotide + Octanoyl-CoA (n-C8:0CoA) <=> H+ + Nicotinamide adenine dinucleotide - reduced + Trans-Oct-2-enoyl-CoA  (cytosol)
   Genes: k141_141_61 or k141_25_97

4. Fatty acid  CoA ligase  tetradecanoate (FACOAL140)
   ATP + Coenzyme A + Tetradecanoate (n-C14:0) => AMP + Diphosphate + Tetradecanoyl-CoA (n-C14:0CoA)  (cytosol)
   Genes: k141_108_30 or k141_13_17 or k141_143_25 or k141_45_87 or k141_63_158

5. Acyl-CoA dehydrogenase (tetradecanoyl-CoA) (ACOAD6), EC 1.3.99.3
   Nicotinamide adenine dinucleotide + Tetradecanoyl-CoA (n-C14:0CoA) <=> H+ + Nicotinamide adenine dinucleotide - reduced + Trans-Tetradec-2-enoyl-CoA  (cytosol)
   Genes: k141_141_61 or k141_25_97

6. 3 hydroxyacyl CoA dehydratase  3 hydroxybutanoyl CoA (HBCE)
   (S)-3-Hydroxybutanoyl-CoA <=> (R)-3-Hydroxybutyryl-CoA  (cytosol)
   Genes: k141_149_30 or k141_45_71

7. R hydroxy acyl CoA thioesterase  C40 (HBRCH)
   (R)-3-Hydroxybutyryl-CoA + H2O => (R)-3-Hydroxybutanoate + Coenzyme A + H+  (cytosol)
   Genes: k141_44_79

Genes: k141_25_97, k141_141_61, k141_108_30, k141_13_17, k141_143_25, k141_45_87, k141_63_158, k141_149_30, k141_45_71, k141_44_79